Organism: Rattus norvegicus
Category: Metabolic

Summary:
A triglyceride (TG, triacylglycerol, TAG, or triacylglyceride) is an ester derived from glycerol and three fatty acids. Triglycerides are the main constituents of body fat in humans and other animals, as well as vegetable fat. They are also present in the blood to enable the bidirectional transference of adipose fat and blood glucose from the liver, and are a major component of human skin oils (Wikipedia). De novo biosynthesis of triglycerides is also known as the phosphatidic acid pathway, and it is mainly associated with the liver and adipose tissue. All membrane-localized enzymes are coloured dark green in the image. First, dihydroxyacetone phosphate (or glycerone phosphate) from glycolysis is used by the cytosolic enzyme glycerol-3-phosphate dehydrogenase [NAD(+)] to synthesize sn-glycerol 3-phosphate. Second, the mitochondrial outer membrane enzyme glycerol-3-phosphate acyltransferase esterifies an acyl-group to the sn-1 position of sn-glycerol 3-phosphate to form 1-acyl-sn-glycerol 3-phosphate (lysophosphatidic acid or LPA). The next three steps are localized to the endoplasmic reticulum membrane. The enzyme 1-acyl-sn-glycerol-3-phosphate acyltransferase converts LPA into phosphatidic acid (1,2-diacyl-sn-glycerol 3-phosphate) by esterifying an acyl-group to the sn-2 position of the glycerol backbone. Next, magnesium-dependent phosphatidate phosphatase catalyzes the conversion of phosphatidic acid into diacylglycerol. Last, the enzyme diacylglycerol O-acyltransferase synthesizes triacylglycerol from diacylglycerol and a fatty acyl-CoA.

Proteins:
Glycerol-3-phosphate dehydrogenase [NAD(+)] (Gpd1l, D3ZAP9); Glycerol-3-phosphate acyltransferase 2, mitochondrial (Gpat2, D3ZI76); 1-acylglycerol-3-phosphate O-acyltransferase 1; Lipin 2; Diacylglycerol O-acyltransferase 1 (Dgat1, Q9ERM3)

Metabolites:
Coenzyme A; DG(18:1(11Z)/20:2(11Z,14Z)/0:0); Dihydroxyacetone phosphate; Eicosadienoyl-CoA; Erucoyl-CoA; Glycerol 3-phosphate; Hydrogen Ion; LPA(18:1(11Z)/0:0); NAD; NADH; PA(18:1(11Z)/20:2(11Z,14Z)); Phosphate; TG(18:1(11Z)/20:2(11Z,14Z)/22:1(13Z)); Water; cis-Vaccenoyl-CoA

Reactions and transport:
1. NADH + Dihydroxyacetone phosphate + Hydrogen Ion => NAD + Glycerol 3-phosphate; catalysed by Glycerol-3-phosphate dehydrogenase [NAD(+)], cytoplasmic (Gpd1l)
2. Glycerol 3-phosphate + cis-Vaccenoyl-CoA => Coenzyme A + LPA(18:1(11Z)/0:0); catalysed by Glycerol-3-phosphate acyltransferase 2, mitochondrial (Gpat2)
3. Transport: LPA(18:1(11Z)/0:0) [Mitochondrial Outer Membrane] => LPA(18:1(11Z)/0:0) [Endoplasmic Reticulum Membrane]
4. Eicosadienoyl-CoA + LPA(18:1(11Z)/0:0) => Coenzyme A + PA(18:1(11Z)/20:2(11Z,14Z)); catalysed by 1-acylglycerol-3-phosphate O-acyltransferase 1
5. Water + PA(18:1(11Z)/20:2(11Z,14Z)) => DG(18:1(11Z)/20:2(11Z,14Z)/0:0) + Phosphate; catalysed by Lipin 2
6. DG(18:1(11Z)/20:2(11Z,14Z)/0:0) + Erucoyl-CoA => Coenzyme A + TG(18:1(11Z)/20:2(11Z,14Z)/22:1(13Z)); catalysed by Diacylglycerol O-acyltransferase (Dgat1)

Linked pathways:
Glycolysis via Dihydroxyacetone phosphate

Pathway: De Novo Triacylglycerol Biosynthesis TG(18:1(11Z)/20:2(11Z,14Z)/22:1(13Z)) (SMP0090282, PW091302)